One subsystem of Path2Models BMID000000141453, a genome-scale metabolic model of Mycobacterium leprae (strain Br4923): 2 reactions and 1 gene.
The model assigns no subsystems; reactions are grouped by the KEGG pathway of their KEGG reaction, so a group may be only a fragment of its pathway. Arrows are two-way because the pipeline did not curate directions.

1. 2,5-dioxopentanoate:NADP+ 5-oxidoreductase, EC 1.2.1.-, 1.2.1.26, 1.2.1.3
   H2O + NADP(+) + 2,5-dioxopentanoate <=> 2 H(+) + 2-oxoglutarate + NADPH  (intracellular)
   Genes: MLBr_02639
   KEGG R00264

2. D-Glucuronolactone:NAD+ oxidoreductase, EC 1.2.1.3
   3 H(+) + NADH(2-) + D-glucarate <=> D-glucurono-6,3-lactone + 2 H2O + NAD(+)  (intracellular)
   Genes: MLBr_02639
   KEGG R02957

Subsystem: Ascorbate and aldarate metabolism